One subsystem of PneurophiliaMK1 (maureencarey/paradigm), a genome-scale metabolic model of an organism or community that the file does not name: 3 reactions and 1 gene.
The model file names no subsystems; reactions are grouped by the subsystem or pathway that their identifiers have in BiGG, VMH, KEGG or MetaCyc, so a group may be only a fragment of its pathway.

1. Dihydrofolate:NAD+ oxidoreductase, EC 1.5.1.3
   Folate + H+ + Nicotinamide adenine dinucleotide - reduced → 7,8-Dihydrofolate + Nicotinamide adenine dinucleotide  (cytosol)
   Genes: M153_4900005145-t31_1-p1
   KEGG R02235; MetaNetX MNXR97399

2. 5,6,7,8-Tetrahydrofolate:NAD+ oxidoreductase, EC 1.5.1.3
   Folate + 2 H+ + 2 Nicotinamide adenine dinucleotide - reduced → 2 Nicotinamide adenine dinucleotide + 5,6,7,8-Tetrahydrofolate  (cytosol)
   Genes: M153_4900005145-t31_1-p1
   KEGG R00937; MetaNetX MNXR104809

3. 5,6,7,8-Tetrahydrofolate:NADP+ oxidoreductase, EC 1.5.1.3
   Folate + 2 H+ + 2 Nicotinamide adenine dinucleotide phosphate - reduced → 2 Nicotinamide adenine dinucleotide phosphate + 5,6,7,8-Tetrahydrofolate  (cytosol)
   Genes: M153_4900005145-t31_1-p1
   KEGG R00940; MetaNetX MNXR104810

Subsystem: Folate biosynthesis